One subsystem of Genome-scale model of Yarrowia lipolytica W29 (Ampholyt/ppa-yli-comparison), a genome-scale metabolic model of Yarrowia lipolytica: 6 reactions and 1 gene.

1. leukotriene A4 hydrolase
   H2O_H2O + leukotriene A4_C20H30O3 <-> (5S,6S)-di-HETE_C20H32O4  (cytosol)
   Genes: COBRAProtein477

2. leukotriene A4 hydrolase
   H2O_H2O + leukotriene A4_C20H30O3 <-> (5S,6S)-di-HETE_C20H32O4  (nucleus)
   Genes: COBRAProtein477

3. leukotriene A4 hydrolase
   H2O_H2O + leukotriene A4_C20H30O3 <-> Delta(6)-trans,Delta(8)-cis-leukotriene B4_C20H32O4  (cytosol)
   Genes: COBRAProtein477

4. leukotriene A4 hydrolase
   H2O_H2O + leukotriene A4_C20H30O3 <-> Delta(6)-trans,Delta(8)-cis-leukotriene B4_C20H32O4  (nucleus)
   Genes: COBRAProtein477

5. leukotriene A4 hydrolase, EC 3.3.2.6
   H2O_H2O + leukotriene A4_C20H30O3 <-> leukotriene B4_C20H32O4  (cytosol)
   Genes: COBRAProtein477

6. leukotriene A4 hydrolase, EC 3.3.2.6
   H2O_H2O + leukotriene A4_C20H30O3 <-> leukotriene B4_C20H32O4  (nucleus)
   Genes: COBRAProtein477

Subsystem: Arachidonic acid metabolism